One subsystem of blankName (saracardoso/Metabolic_Models), a genome-scale metabolic model of Homo sapiens: 4034 reactions and 586 genes (part 8 of 22).

1127. MAR05772
   Na+ [extracellular] + tryptophan [cytosol] + valine [extracellular] => Na+ [cytosol] + tryptophan [extracellular] + valine [cytosol]
   Genes: SLC7A6
   Evidence: PMID 14770309, 14770310
   MetaNetX MNXR105774

1128. Transport of L-Tryptophan by Atb0 Transporter
   chloride [extracellular] + 2 Na+ [extracellular] + tryptophan [extracellular] => chloride [cytosol] + 2 Na+ [cytosol] + tryptophan [cytosol]
   Genes: SLC6A14
   Evidence: PMID 18195088
   MetaNetX MNXR104942 Closed in the default model.

1129. Transport of 3-Hydroxy-L-Kynurenine
   tryptophan [cytosol] + 3-hydroxy-L-kynurenine [extracellular] <=> 3-hydroxy-L-kynurenine [cytosol] + tryptophan [extracellular]
   Genes: SLC7A5

1130. Tyrptophan Transport by B0At3
   chloride [extracellular] + Na+ [extracellular] + tryptophan [extracellular] => chloride [cytosol] + Na+ [cytosol] + tryptophan [cytosol]
   Genes: CLTRN and SLC6A18 Closed in the default model.

1131. MAR05546
   tyrosine [cytosol] + valine [extracellular] <=> tyrosine [extracellular] + valine [cytosol]
   Genes: SLC7A5
   Evidence: PMID 14770309, 14770310
   MetaNetX MNXR105577

1132. MAR05318
   Na+ [extracellular] + tyrosine [extracellular] => Na+ [cytosol] + tyrosine [cytosol]
   Genes: SLC6A19 or SLC6A14
   MetaNetX MNXR105004 Closed in the default model.

1133. MAR05074
   tyrosine [cytosol] => tyrosine [extracellular]
   Genes: (SLC7A8 and SLC3A2) or SLC7A2 or SLC7A5 or SLC16A10 or SLC36A1 or SLC7A1 or SLC43A1 or SLC7A7 or SLC7A3 or SLC43A2
   Evidence: PMID 12930836, 16288981, 911815, 10049700, 10574970, 11389679, 11557028, 11564694, 12824232, 14574404
   MetaNetX MNXR105002 Closed in the default model.

1134. MAR05703
   Na+ [extracellular] + tyrosine [extracellular] + valine [cytosol] => Na+ [cytosol] + tyrosine [cytosol] + valine [extracellular]
   Genes: SLC7A6
   Evidence: PMID 14770309, 14770310
   MetaNetX MNXR105715

1135. MAR05774
   Na+ [extracellular] + tyrosine [cytosol] + valine [extracellular] => Na+ [cytosol] + tyrosine [extracellular] + valine [cytosol]
   Genes: SLC7A6
   Evidence: PMID 14770309, 14770310
   MetaNetX MNXR105776

1136. Transport of L-Tyrosine by Atb0 Transporter
   chloride [extracellular] + 2 Na+ [extracellular] + tyrosine [extracellular] => chloride [cytosol] + 2 Na+ [cytosol] + tyrosine [cytosol]
   Genes: SLC6A14
   Evidence: PMID 18195088
   MetaNetX MNXR104989 Closed in the default model.

1137. MAR05099
   tyrosine [cytosol] + H+ [inner mitochondria] => H+ [mitochondria] + tyrosine [mitochondria]
   Evidence: PMID 12930836, 16288981, 911815, 10049700, 10574970, 11389679, 11557028, 11564694, 12824232, 14574404
   MetaNetX MNXR105002 Closed in the default model.

1138. Vesicular Transport
   tyrosine [cytosol] => tyrosine [mitochondria]
   Evidence: PMID 10049700, 10574970, 11389679, 11557028, 11564694, 12824232, 12930836, 14574404, 16288981, 911815
   MetaNetX MNXR105002

1139. Tyrosine Transport by B0At3
   chloride [extracellular] + Na+ [extracellular] + tyrosine [extracellular] => chloride [cytosol] + Na+ [cytosol] + tyrosine [cytosol]
   Genes: CLTRN and SLC6A18 Closed in the default model.

1140. MAR05118
   valine [cytosol] + H+ [inner mitochondria] => H+ [mitochondria] + valine [mitochondria]
   MetaNetX MNXR105190 Closed in the default model.

1141. Valine Reversible Mitochondrial Transport
   valine [cytosol] <=> valine [mitochondria]
   Evidence: PMID 11004451
   MetaNetX MNXR105190

1142. MAR09598
   chloride [extracellular] + 2 Na+ [extracellular] + valine [extracellular] => chloride [cytosol] + 2 Na+ [cytosol] + valine [cytosol]
   Genes: SLC6A9 or SLC6A14 Closed in the default model.

1143. Valine Transport by B0At3
   chloride [extracellular] + Na+ [extracellular] + valine [extracellular] => chloride [cytosol] + Na+ [cytosol] + valine [cytosol]
   Genes: CLTRN and SLC6A18 Closed in the default model.

1144. MAR05952
   ornithine [extracellular] + threonine [cytosol] => ornithine [cytosol] + threonine [extracellular]
   Genes: SLC7A9 and SLC7A6 and SLC3A1
   Evidence: PMID 14770309, 14770310
   MetaNetX MNXR105946

1145. MAR05117
   threonine [cytosol] => threonine [mitochondria]
   Evidence: PMID 911815, 12930836, 16288981
   MetaNetX MNXR104852 Closed in the default model.

1146. MAR09597
   chloride [extracellular] + methionine [extracellular] + 2 Na+ [extracellular] => chloride [cytosol] + methionine [cytosol] + 2 Na+ [cytosol]
   Genes: SLC6A9 or SLC6A14 Closed in the default model.

1147. Methionine Transport by B0At3
   chloride [extracellular] + methionine [extracellular] + Na+ [extracellular] => chloride [cytosol] + methionine [cytosol] + Na+ [cytosol]
   Genes: CLTRN and SLC6A18 Closed in the default model.

1148. MAR08917
   lysine [extracellular] + Na+ [extracellular] => lysine [cytosol] + Na+ [cytosol]
   Genes: SLC22A5 or SLC6A14
   MetaNetX MNXR101268 Closed in the default model.

1149. MAR09596
   chloride [extracellular] + lysine [extracellular] + 2 Na+ [extracellular] => chloride [cytosol] + lysine [cytosol] + 2 Na+ [cytosol]
   Genes: SLC6A9 or SLC6A14 Closed in the default model.

1150. MAR05105
   H+ [cytosol] + ornithine [mitochondria] => H+ [mitochondria] + ornithine [cytosol]
   Genes: SLC25A15 or SLC25A2
   Evidence: PMID 14598172, 8132483

1151. Mitochondrial Carrier (Mc) Tcdb:2.A.29.19.1
   citrulline [cytosol] + ornithine [mitochondria] => citrulline [mitochondria] + ornithine [cytosol]
   Genes: SLC25A2
   Evidence: PMID 14770309, 14770310
   MetaNetX MNXR105405 Closed in the default model.

1152. Transport of Phenylalanine by Y+Lat1 Or Y+Lat2 with Symport of H
   arginine [cytosol] + H+ [extracellular] + phenylalanine [extracellular] => arginine [extracellular] + H+ [cytosol] + phenylalanine [cytosol]
   Genes: (SLC7A6 and SLC3A2) or (SLC7A7 and SLC3A2)
   Evidence: PMID 11546643, 18195088
   MetaNetX MNXR102638

1153. MAR05115
   phenylalanine [cytosol] + H+ [inner mitochondria] => H+ [mitochondria] + phenylalanine [mitochondria]
   MetaNetX MNXR102635

1154. MAR05116
   phenylalanine [mitochondria] + H+ [inner mitochondria] => H+ [mitochondria] + phenylalanine [cytosol]
   MetaNetX MNXR105473 Closed in the default model.

1155. Transport of L-Kynurenine
   phenylalanine [cytosol] + kynurenine [extracellular] => kynurenine [cytosol] + phenylalanine [extracellular]
   Genes: SLC7A8 Closed in the default model.

1156. Phenylalanine Transport by B0At3
   chloride [extracellular] + Na+ [extracellular] + phenylalanine [extracellular] => chloride [cytosol] + Na+ [cytosol] + phenylalanine [cytosol]
   Genes: CLTRN and SLC6A18 Closed in the default model.

1157. MAR06325
   histidine [cytosol] + H+ [inner mitochondria] => H+ [mitochondria] + histidine [mitochondria]
   Genes: SLC25A2
   MetaNetX MNXR100645 Closed in the default model.

1158. MAR06326
   histidine [mitochondria] + H+ [inner mitochondria] => H+ [mitochondria] + histidine [cytosol]
   Genes: SLC25A2
   Evidence: PMID 14598172, 8132483
   MetaNetX MNXR100647 Closed in the default model.

1159. MAR09593
   chloride [extracellular] + histidine [extracellular] + 2 Na+ [extracellular] => chloride [cytosol] + histidine [cytosol] + 2 Na+ [cytosol]
   Genes: SLC6A9 or SLC6A14 Closed in the default model.

1160. MAR06380
   glutamine [extracellular] + H+ [cytosol] + Na+ [extracellular] => glutamine [cytosol] + H+ [extracellular] + Na+ [cytosol]
   Genes: SLC38A5 or SLC38A1 or SLC38A2 or SLC38A4 or SLC6A14
   Evidence: PMID 12845534
   MetaNetX MNXR100261 Closed in the default model.

1161. MAR08733
   D-serine [cytosol] + glutamine [extracellular] => D-serine [extracellular] + glutamine [cytosol]
   Genes: SLC7A10 and SLC3A2
   MetaNetX MNXR104336 Closed in the default model.

1162. MAR09191
   D-serine [extracellular] => D-serine [cytosol]
   Genes: SLC7A10 and SLC3A2
   Rhea 29457, 29455 Closed in the default model.

1163. MAR08734
   D-serine [cytosol] + glycine [extracellular] => D-serine [extracellular] + glycine [cytosol]
   Genes: SLC7A10 and SLC3A2
   MetaNetX MNXR104337 Closed in the default model.

1164. Transport of L-Glutamine by Atb0 Transporter
   chloride [extracellular] + glutamine [extracellular] + 2 Na+ [extracellular] => chloride [cytosol] + glutamine [cytosol] + 2 Na+ [cytosol]
   Genes: SLC6A14
   Evidence: PMID 18195088
   MetaNetX MNXR100248 Closed in the default model.

1165. Glutamine Transport by B0At3
   chloride [extracellular] + glutamine [extracellular] + Na+ [extracellular] => chloride [cytosol] + glutamine [cytosol] + Na+ [cytosol]
   Genes: CLTRN and SLC6A18 Closed in the default model.

1166. MAR09606
   glycine [extracellular] + H+ [cytosol] + Na+ [extracellular] => glycine [cytosol] + H+ [extracellular] + Na+ [cytosol]
   Genes: SLC38A5 Closed in the default model.

1167. MAR09616
   chloride [extracellular] + glycine [extracellular] + Na+ [extracellular] => chloride [cytosol] + glycine [cytosol] + Na+ [cytosol]
   Genes: SLC6A5 or SLC6A9 Closed in the default model.

1168. Diffusion of Putriscine into the Endothelial Cells
   putrescine [extracellular] => putrescine [cytosol]
   Evidence: PMID 9505881, 11564949
   MetaNetX MNXR103339 Closed in the default model.

1169. MAR04959
   putrescine [cytosol] => putrescine [mitochondria]
   Evidence: PMID 1526979
   MetaNetX MNXR103339 Closed in the default model.

1170. Transport of Hydroxy-Proline
   alanine [extracellular] + Na+ [extracellular] + trans-4-hydroxy-L-proline [cytosol] => alanine [cytosol] + Na+ [cytosol] + trans-4-hydroxy-L-proline [extracellular]
   Genes: SLC1A4
   Evidence: PMID 14502423, 17475673
   MetaNetX MNXR95021

1171. Transport of L-Oh-Proline by the Apical Imino Amino Acid Transporters in Kidney And Intestine
   chloride [extracellular] + 2 Na+ [extracellular] + trans-4-hydroxy-L-proline [extracellular] => chloride [cytosol] + 2 Na+ [cytosol] + trans-4-hydroxy-L-proline [cytosol]
   Genes: CLTRN and SLC6A20
   Evidence: PMID 19657969, 15632147, 18195088, 18400692, 19184091
   MetaNetX MNXR95046

1172. Transport of Trans-4-Hydroxy-L-Proline
   trans-4-hydroxy-L-proline [extracellular] <=> trans-4-hydroxy-L-proline [mitochondria]
   MetaNetX MNXR95022

1173. Alanine Transport by B0At3
   alanine [extracellular] + chloride [extracellular] + Na+ [extracellular] => alanine [cytosol] + chloride [cytosol] + Na+ [cytosol]
   Genes: CLTRN and SLC6A18 Closed in the default model.

1174. MAR09601
   beta-alanine [extracellular] + chloride [extracellular] + 2 Na+ [extracellular] => beta-alanine [cytosol] + chloride [cytosol] + 2 Na+ [cytosol]
   Genes: SLC6A6 or SLC6A9 or SLC6A14 Closed in the default model.

1175. MAR07736
   ATP [cytosol] + 3 beta-alanine [cytosol] + H2O [cytosol] => ADP [cytosol] + 3 beta-alanine [extracellular] + H+ [cytosol] + Pi [cytosol]
   Genes: SLC32A1
   MetaNetX MNXR96211 Closed in the default model.

1176. MAR04952
   beta-alanine [extracellular] => beta-alanine [cytosol]
   Evidence: PMID 10721894, 11787643, 12269802, 12504794, 16955229, 17401668, 18599538, 3132542, 487087, 551321, 6418146, 7731061, 8010975, 8382624, 8654117, 8899554, 911815, 917262
   MetaNetX MNXR95682 Closed in the default model.

1177. MAR04953
   beta-alanine [cytosol] <=> beta-alanine [mitochondria]
   Evidence: PMID 10721894, 11787643, 12269802, 12504794, 16955229, 17401668, 18599538, 3132542, 487087, 551321, 6418146, 7731061, 8010975, 8382624, 8654117, 8899554, 911815, 917262
   MetaNetX MNXR95682

1178. B-Alanine Secretion via Secretory Vesicle (ATP Driven), EC 2.3.1.65
   ATP [cytosol] + beta-alanine [cytosol] + H2O [cytosol] => ADP [cytosol] + beta-alanine [extracellular] + H+ [cytosol] + Pi [cytosol]
   Genes: SLC32A1
   Evidence: PMID 12750892, 15383652
   MetaNetX MNXR96211 Closed in the default model.

1179. MAR09602
   beta-alanine [extracellular] + 2 chloride [extracellular] + 3 Na+ [extracellular] => beta-alanine [cytosol] + 2 chloride [cytosol] + 3 Na+ [cytosol]
   Genes: SLC6A12 Closed in the default model.

1180. Transport of Beta Alanine by Pat1 in Renal And Intestinal Cells
   beta-alanine [extracellular] + H+ [extracellular] => beta-alanine [cytosol] + H+ [cytosol]
   Genes: SLC36A1
   Evidence: PMID 17123464, 18400692, 11390972, 15345686, 18195088
   Rhea 29461, 29459; MetaNetX MNXR96212

1181. MAR09603
   betaine [extracellular] + 2 chloride [extracellular] + 3 Na+ [extracellular] => betaine [cytosol] + 2 chloride [cytosol] + 3 Na+ [cytosol]
   Genes: SLC6A12 Closed in the default model.

1182. MAR09613
   4-aminobutyrate [extracellular] + chloride [extracellular] + 2 Na+ [extracellular] => 4-aminobutyrate [cytosol] + chloride [cytosol] + 2 Na+ [cytosol]
   Genes: SLC6A13 or SLC6A11 or SLC6A1 Closed in the default model.

1183. MAR09620
   chloride [extracellular] + choline [extracellular] + Na+ [extracellular] => chloride [cytosol] + choline [cytosol] + Na+ [cytosol]
   Genes: SLC5A7 Closed in the default model.

1184. MAR04954
   choline [cytosol] <=> choline [extracellular]
   Genes: SLC44A1 or SLC22A2 or SLC44A2 or SLC44A5 or SLC44A3 or SLC22A1 or SLC22A5 or SLC44A4
   Evidence: PMID 16636297, 18632827, 8707261
   Rhea 32754, 32751; MetaNetX MNXR96693

1185. MAR07734
   choline [extracellular] + Na+ [extracellular] => choline [cytosol] + Na+ [cytosol]
   Genes: SLC5A7
   MetaNetX MNXR96707 Closed in the default model.

1186. MAR08657
   choline [cytosol] <=> choline [mitochondria]
   Rhea 32754, 32751; MetaNetX MNXR96694

1187. MAR08361
   choline [cytosol] => choline [nucleus]
   Rhea 32754, 32751; MetaNetX MNXR96693 Closed in the default model.

1188. MAR08524
   choline [cytosol] => choline [Golgi apparatus]
   Rhea 32754, 32751; MetaNetX MNXR96693 Closed in the default model.

1189. MAR08526
   choline [cytosol] => choline [endoplasmic reticulum]
   Rhea 32754, 32751; MetaNetX MNXR96693 Closed in the default model.

1190. Chloride Transport via Hydroxide Antiport (2:1), EC 2.7.3.2
   2 chloride [extracellular] + H2O [cytosol] => 2 chloride [cytosol] + H2O [extracellular]
   Genes: SLC26A6
   Evidence: PMID 12759755
   MetaNetX MNXR96768

1191. Neurotransmitter:Sodium Symporter (Nss) Tcdb:2.A.22.3.3, EC 2.3.1.86
   chloride [extracellular] + Na+ [extracellular] + taurine [extracellular] => chloride [cytosol] + Na+ [cytosol] + taurine [cytosol]
   Genes: SLC6A6
   Evidence: PMID 12719981

1192. MAR04986
   taurine [cytosol] <=> taurine [peroxisome]
   Genes: SLC6A6
   MetaNetX MNXR104733

1193. MAR05452
   Na+ [cytosol] + taurine [cytosol] <=> Na+ [peroxisome] + taurine [peroxisome]
   Genes: SLC6A6
   MetaNetX MNXR104735

1194. Secretion of Taurine
   taurine [cytosol] => taurine [extracellular]
   Evidence: PMID 14992263
   MetaNetX MNXR104733

1195. MAR05451
   2 Na+ [extracellular] + taurine [extracellular] => 2 Na+ [cytosol] + taurine [cytosol]
   Genes: SLC6A6

1196. Transport of Taurine by Pat1
   H+ [extracellular] + taurine [extracellular] => H+ [cytosol] + taurine [cytosol]
   Genes: SLC36A1
   Evidence: PMID 19074966, 18195088, 18400692, 15345686, 17123464, 11416204
   MetaNetX MNXR104731

1197. Transport of Guanidinoacetic Acid
   chloride [extracellular] + 2 Na+ [extracellular] + guanidinoacetate [extracellular] => chloride [cytosol] + guanidinoacetate [cytosol] + 2 Na+ [cytosol] Closed in the default model.

1198. Transport of Guanidinoacetic Acid
   guanidinoacetate [extracellular] <=> guanidinoacetate [cytosol]

1199. Transport of 3-Ureidopropionate
   chloride [extracellular] + 2 Na+ [extracellular] + 3-ureidopropionate [extracellular] => 3-ureidopropionate [cytosol] + chloride [cytosol] + 2 Na+ [cytosol] Closed in the default model.

1200. Carnitine Transport by Atb0
   chloride [extracellular] + L-carnitine [extracellular] + 2 Na+ [extracellular] => chloride [cytosol] + L-carnitine [cytosol] + 2 Na+ [cytosol]
   Genes: SLC6A14 Closed in the default model.

1201. MAR08676
   L-carnitine [cytosol] <=> L-carnitine [extracellular]
   Genes: SLC22A4 or SLC22A5
   MetaNetX MNXR96910

1202. MAR08677
   L-carnitine [extracellular] + Na+ [extracellular] => L-carnitine [cytosol] + Na+ [cytosol]
   Genes: SLC22A16 or SLC22A15 or SLC22A5
   MetaNetX MNXR96433 Closed in the default model.

1203. MAR00158
   butyryl-CoA [mitochondria] + L-carnitine [cytosol] <=> butyryl-CoA [cytosol] + L-carnitine [mitochondria]
   Genes: ELOVL5 or AGPAT4 or PNPLA3 or TAFAZZIN or LPCAT3 or LPGAT1 or MBOAT7 or ESCO1 or MBOAT2 or EGFR or OXSM or AGPAT3 or SLC33A1 or ELOVL6 or ESCO2 or LPCAT4 or HYAL3 or ELOVL2
   Evidence: PMID 14598172, 6361812, 8132483
   MetaNetX MNXR105470

1204. MAR00157
   butyryl-CoA [cytosol] => butyryl-CoA [mitochondria] Closed in the default model.

1205. Transport of Hexadecenoate (N-C16:1) via Carnitine Antiport, Mitochondrial, EC 2.7.1.91
   L-carnitine [mitochondria] + palmitolate [cytosol] => L-carnitine [cytosol] + palmitolate [mitochondria]
   Evidence: PMID 22041191 Closed in the default model.

1206. MAR02590
   L-carnitine [cytosol] => L-carnitine [mitochondria]
   Genes: SLC25A20 or SLC22A5
   Evidence: PMID 10460205, 1296165, 16288981, 17466261, 2199597, 6219439, 6361812, 8353366
   MetaNetX MNXR95412

1207. MAR03026
   L-carnitine [cytosol] <=> L-carnitine [peroxisome]
   Genes: SLC22A5
   Evidence: PMID 10460205, 1296165, 16288981, 17466261, 2199597, 6219439, 6361812, 8353366

1208. Esterification of Butyrylcoa to Butyrylcarnitine for Transport
   butyryl-CoA + L-carnitine <=> CoA + O-butanoylcarnitine  (peroxisome)
   Genes: CROT
   Evidence: PMID 11356164, 15492013

1209. Transport of Bytyrylcarnitine from Peroxisomes
   O-butanoylcarnitine [peroxisome] <=> O-butanoylcarnitine [cytosol]
   Genes: SLC25A20
   Evidence: PMID 11257506

1210. Transport of Bytyrylcarnitine into Mitochondrial Matrix
   O-butanoylcarnitine [cytosol] <=> O-butanoylcarnitine [mitochondria]
   Genes: SLC25A20
   Evidence: PMID 11257506
   MetaNetX MNXR96415

1211. Transport of Butyryl Carnitine
   O-butanoylcarnitine [extracellular] <=> O-butanoylcarnitine [cytosol]

1212. Esterification of Of Hexanoylcoa for Transport into Cytosol
   hexanoyl-CoA + L-carnitine <=> CoA + Hexanoyl Carnitine  (peroxisome)
   Genes: CROT
   Evidence: PMID 15492013

1213. Transport of Hexanoylcarnitine into Cytosol
   Hexanoyl Carnitine [peroxisome] <=> Hexanoyl Carnitine [cytosol]
   Genes: SLC25A20
   Evidence: PMID 11257506

1214. Transport of Hexanoyl Carnitine
   Hexanoyl Carnitine [extracellular] <=> Hexanoyl Carnitine [cytosol]

1215. MAR02777
   L-carnitine [cytosol] <=> L-carnitine [endoplasmic reticulum]
   Genes: SLC22A5
   Evidence: PMID 10460205, 1296165, 16288981, 17466261, 2199597, 6219439, 6361812, 8353366
   MetaNetX MNXR96906

1216. Utilized Transport
   arachidonate [cytosol] + L-carnitine [endoplasmic reticulum] => arachidonate [endoplasmic reticulum] + L-carnitine [cytosol]
   Evidence: PMID 17466261
   MetaNetX MNXR106317 Closed in the default model.

1217. L-Carnitine Outward Transport (H+ Antiport)
   H+ [extracellular] + L-carnitine [cytosol] => H+ [cytosol] + L-carnitine [extracellular]
   Genes: SLC22A4
   Evidence: PMID 12883891
   MetaNetX MNXR96910 Closed in the default model.

1218. Transport of Hexadecenoate (N-C16:1) via Carnitine Antiport, EC 2.7.8.27
   L-carnitine [extracellular] + palmitolate [cytosol] => L-carnitine [cytosol] + palmitolate [extracellular]
   Evidence: PMID 22041191 Closed in the default model.

1219. Facilitated Diffusion
   L-carnitine [cytosol] + L-palmitoylcarnitine [peroxisome] => L-carnitine [peroxisome] + L-palmitoylcarnitine [cytosol]
   Evidence: PMID 14598172, 1735445, 18406340, 1988962, 2351134, 2355017, 6361812, 7892212, 8132483
   MetaNetX MNXR105417 Closed in the default model.

1220. Transport of L-Palmitoylcarnitine
   L-palmitoylcarnitine [cytosol] + Na+ [cytosol] => Na+ [extracellular] + L-palmitoylcarnitine [extracellular]
   Genes: SLC22A5

1221. Transport of L-Palmitoylcarnitine
   L-palmitoylcarnitine [extracellular] <=> L-palmitoylcarnitine [cytosol]

1222. Facilitated Diffusion
   L-carnitine [cytosol] + linoleic-carnitine [peroxisome] => L-carnitine [peroxisome] + linoleic-carnitine [cytosol]
   Evidence: PMID 14598172, 1735445, 18406340, 1988962, 2351134, 2355017, 6361812, 7892212, 8132483
   MetaNetX MNXR105419 Closed in the default model.

1223. Transport of Linoleyl Carnitine, Sodium Symport, EC 3.1.1.4
   linoleic-carnitine [cytosol] + Na+ [cytosol] => Na+ [extracellular] + linoleic-carnitine [extracellular] Closed in the default model.

1224. Transport of Linoleyl Carnitine, Diffusion
   linoleic-carnitine [cytosol] <=> linoleic-carnitine [extracellular]

1225. Transport of Linoleyl Carnitine
   linoleic-carnitine [extracellular] => linoleic-carnitine [cytosol] Closed in the default model.

1226. Facilitated Diffusion
   L-carnitine [cytosol] + arachidonyl-carnitine [peroxisome] => arachidonyl-carnitine [cytosol] + L-carnitine [peroxisome]
   Evidence: PMID 14598172, 1735445, 18406340, 1988962, 2351134, 2355017, 6361812, 7892212, 8132483
   MetaNetX MNXR105421 Closed in the default model.

1227. Utilized Transport
   L-carnitine [endoplasmic reticulum] + palmitate [cytosol] <=> L-carnitine [cytosol] + palmitate [endoplasmic reticulum]
   Evidence: PMID 17466261
   MetaNetX MNXR106318

1228. Utilized Transport
   L-carnitine [endoplasmic reticulum] + oleate [cytosol] <=> L-carnitine [cytosol] + oleate [endoplasmic reticulum]
   Evidence: PMID 17466261
   MetaNetX MNXR106319

1229. Utilized Transport
   gamma-linolenate [endoplasmic reticulum] + L-carnitine [cytosol] => gamma-linolenate [cytosol] + L-carnitine [endoplasmic reticulum]
   Evidence: PMID 17466261
   MetaNetX MNXR106322 Closed in the default model.

1230. MAR00403
   ATP [cytosol] + gamma-linolenate [cytosol] + H2O [cytosol] => ADP [cytosol] + gamma-linolenate [extracellular] + H+ [cytosol] + Pi [cytosol]
   Genes: ABCA1
   Evidence: PMID 16858612
   MetaNetX MNXR105492

1231. MAR00016
   0.0001 (10Z)-heptadecenoic acid + 0.0023 (11Z,14Z)-eicosadienoic acid + 0.0003 (11Z,14Z,17Z)-eicosatrienoic acid + 0.0002 (13Z)-eicosenoic acid + 0.003 (13Z)-octadecenoic acid + 0.0001 (13Z,16Z)-docosadienoic acid + 0.0001 (4Z,7Z,10Z,13Z,16Z)-DPA + 0.0001 (6Z,9Z)-octadecadienoic acid + 0.0001 (6Z,9Z,12Z,15Z,18Z)-TPA + 0.0001 (6Z,9Z,12Z,15Z,18Z,21Z)-THA + 0.0001 (7Z)-octadecenoic acid + 0.0004 (7Z)-tetradecenoic acid + 0.0023 (9E)-tetradecenoic acid + 0.0001 (9Z,12Z,15Z,18Z)-TTA + 0.0001 (9Z,12Z,15Z,18Z,21Z)-TPA + 0.0001 10,13,16,19-docosatetraenoic acid + 0.0001 10,13,16-docosatriynoic acid + 0.0001 12,15,18,21-tetracosatetraenoic acid + 0.0001 13,16,19-docosatrienoic acid + 0.0045 7-palmitoleic acid + 0.0002 8,11-eicosadienoic acid + 0.001 9-eicosenoic acid + 0.0037 9-heptadecylenic acid + 0.0008 adrenic acid + 0.0051 arachidonate + 0.0002 behenic acid + 0.0001 cerotic acid + 0.0001 cis-cetoleic acid + 0.0002 cis-erucic acid + 0.0046 cis-gondoic acid + 0.0204 cis-vaccenic acid + 0.0012 DHA + 0.0021 dihomo-gamma-linolenate + 0.0009 DPA + 0.0009 eicosanoate + 0.0001 elaidate + 0.0009 EPA + 0.0005 gamma-linolenate + 0.0001 henicosanoic acid + 0.0061 lauric acid + 0.0001 lignocerate + 0.1573 linoleate + 0.0073 linolenate + 0.0001 margaric acid + 0.0001 mead acid + 0.035 myristic acid + 0.0001 nervonic acid + 0.0001 nonadecylic acid + 0.383 oleate + 0.0004 omega-3-arachidonic acid + 0.2478 palmitate + 0.0395 palmitolate + 0.0039 pentadecylic acid + 0.0001 physeteric acid + 0.0613 stearate + 0.0001 stearidonic acid + 0.0001 tricosanoic acid + 0.0001 tridecylic acid + 0.0001 ximenic acid => NEFA blood pool out  (extracellular) Closed in the default model.

1232. MAR00400
   gamma-linolenate [extracellular] => gamma-linolenate [cytosol]
   Genes: SLC27A6 or FABP3 or SLC27A1 or CD36 or SLC27A3 or FABP2 or FABP1 or FABP7 or FABP5 or SLC27A4 or FABP6 or FABP4 or FABP12 or FABP9
   Evidence: PMID 12883891, 12856180, 11023036, 1554704, 18021224, 4553030, 793184, 8725559, 8781017, 12739169
   MetaNetX MNXR101114 Closed in the default model.

1233. Utilized Transport
   L-carnitine [endoplasmic reticulum] + stearidonic acid [cytosol] => L-carnitine [cytosol] + stearidonic acid [endoplasmic reticulum]
   Evidence: PMID 17466261
   MetaNetX MNXR106320 Closed in the default model.

1234. Utilized Transport
   L-carnitine [cytosol] + linolenate [endoplasmic reticulum] => L-carnitine [endoplasmic reticulum] + linolenate [cytosol]
   Evidence: PMID 17466261
   MetaNetX MNXR106323 Closed in the default model.

1235. Utilized Transport
   L-carnitine [endoplasmic reticulum] + linoleate [cytosol] => L-carnitine [cytosol] + linoleate [endoplasmic reticulum]
   Evidence: PMID 17466261
   MetaNetX MNXR106321 Closed in the default model.

1236. Utilized Transport
   dihomo-gamma-linolenate [endoplasmic reticulum] + L-carnitine [cytosol] => dihomo-gamma-linolenate [cytosol] + L-carnitine [endoplasmic reticulum]
   Evidence: PMID 17466261
   MetaNetX MNXR106325 Closed in the default model.

1237. MAR00407
   ATP [cytosol] + dihomo-gamma-linolenate [cytosol] + H2O [cytosol] => ADP [cytosol] + dihomo-gamma-linolenate [extracellular] + H+ [cytosol] + Pi [cytosol]
   Genes: ABCA1
   Evidence: PMID 16858612
   MetaNetX MNXR105496

1238. MAR00404
   dihomo-gamma-linolenate [extracellular] => dihomo-gamma-linolenate [cytosol]
   Genes: SLC27A6 or FABP3 or SLC27A1 or CD36 or SLC27A3 or FABP2 or FABP1 or FABP7 or FABP5 or SLC27A4 or FABP6 or FABP4 or FABP12 or FABP9
   Evidence: PMID 12856180, 12883891, 11023036, 1554704, 18021224, 4553030, 793184, 8725559, 8781017, 12739169

1239. Utilized Transport
   L-carnitine [endoplasmic reticulum] + palmitolate [cytosol] => L-carnitine [cytosol] + palmitolate [endoplasmic reticulum]
   Evidence: PMID 17466261
   MetaNetX MNXR106324 Closed in the default model.

1240. MAR00351
   ATP [cytosol] + H2O [cytosol] + linolenate [cytosol] => ADP [cytosol] + H+ [cytosol] + linolenate [extracellular] + Pi [cytosol]
   Genes: ABCA1
   Evidence: PMID 16858612
   MetaNetX MNXR105493

1241. MAR00348
   linolenate [extracellular] => linolenate [cytosol]
   Genes: SLC27A6 or FABP3 or SLC27A1 or CD36 or SLC27A3 or FABP2 or FABP1 or FABP7 or FABP5 or SLC27A4 or FABP6 or FABP4 or FABP12 or FABP9
   Evidence: PMID 12883891, 12856180, 11023036, 1554704, 18021224, 4553030, 793184, 8725559, 8781017, 12739169
   MetaNetX MNXR101110

1242. Transport of Octadecenoyl Coeznyme A into the Enterocytes
   2 oleate [cytosol] <=> 2 oleate [endoplasmic reticulum]
   Genes: FABP1
   Evidence: PMID 9555061, 18511927, 9054409, 9082452, 19019918
   MetaNetX MNXR102145

1243. Palmitate Er Export
   palmitate [endoplasmic reticulum] => palmitate [cytosol]
   MetaNetX MNXR99101 Closed in the default model.

1244. MAR00224
   ATP [cytosol] + H2O [cytosol] + palmitate [cytosol] => ADP [cytosol] + H+ [cytosol] + palmitate [extracellular] + Pi [cytosol]
   Genes: ABCA1
   Evidence: PMID 16858612
   MetaNetX MNXR105487

1245. MAR00216
   palmitate [extracellular] => palmitate [cytosol]
   Genes: SLC27A6 or FABP3 or SLC27A1 or CD36 or SLC27A3 or FABP2 or FABP1 or FABP7 or FABP5 or SLC27A4 or FABP6 or FABP4 or FABP12 or FABP9
   Evidence: PMID 12883891, 12856180, 11023036, 1554704, 18021224, 4553030, 793184, 8725559, 8781017, 12739169
   MetaNetX MNXR99101 Closed in the default model.

1246. ATP-Binding Cassette (ABC) Tcdb:3.A.1.203.3
   ATP [cytosol] + H2O [cytosol] + palmitate [cytosol] => ADP [cytosol] + H+ [cytosol] + palmitate [peroxisome] + Pi [cytosol]
   Genes: ABCD1
   Evidence: PMID 18619829
   MetaNetX MNXR105487

1247. MAR09678
   palmitate [peroxisome] => palmitate [cytosol]

1248. MAR08939, EC 6.2.1.-
   Na+ [extracellular] + palmitate [extracellular] => Na+ [cytosol] + palmitate [cytosol]
   Genes: SLC27A6 or SLC27A1 or SLC27A3 or SLC27A4
   MetaNetX MNXR99452 Closed in the default model.

1249. Transport of Hexadecanoate
   ATP [cytosol] + CoA [cytosol] + palmitate [extracellular] => AMP [cytosol] + palmitoyl-CoA [cytosol] + PPi [cytosol]
   Genes: SLC27A4
   Evidence: PMID 10518211, 20086080, 12856180, 26635907
   MetaNetX MNXR102341 Closed in the default model.

1250. MAR03011
   ATP [cytosol] + H2O [cytosol] + palmitoyl-CoA [cytosol] => ADP [cytosol] + H+ [cytosol] + palmitoyl-CoA [peroxisome] + Pi [cytosol]
   Genes: IDH3G or PDZD4 or ABCD1 or SLC6A8 or PNCK or DUSP9 or SSR4 or SRPK3 or BCAP31 or PLXNB3 or L1CAM
   Evidence: PMID 18619829 Closed in the default model.

1251. Fatty Acid Intracellular Transport
   palmitoyl-CoA [cytosol] <=> palmitoyl-CoA [peroxisome]
   MetaNetX MNXR103046

1252. Transport of Palmitoyl Coenzyme A
   2 palmitoyl-CoA [cytosol] <=> 2 palmitoyl-CoA [endoplasmic reticulum]
   Genes: FABP1
   Evidence: PMID 9555061, 18511927, 9054409, 9082452, 19019918
   MetaNetX MNXR103046

1253. MAR00225
   palmitolate [extracellular] => palmitolate [cytosol]
   Genes: SLC27A6 or FABP3 or SLC27A1 or CD36 or SLC27A3 or FABP2 or FABP1 or FABP7 or FABP5 or SLC27A4 or FABP6 or FABP4 or FABP12 or FABP9
   Evidence: PMID 12856180, 12883891, 11023036, 1554704, 18021224, 4553030, 793184, 8725559, 8781017, 12739169
   MetaNetX MNXR99102 Closed in the default model.

1254. MAR00231
   ATP [cytosol] + H2O [cytosol] + palmitolate [cytosol] => ADP [cytosol] + H+ [cytosol] + palmitolate [extracellular] + Pi [cytosol]
   Genes: ABCA1
   Evidence: PMID 16858612
   MetaNetX MNXR105495

1255. Transport of L-Cysteate, Diffusion
   L-cysteate [cytosol] => L-cysteate [mitochondria] Closed in the default model.

1256. MAR06262
   prostaglandin B2 [cytosol] => prostaglandin B2 [extracellular]
   Genes: SLC22A10
   Evidence: PMID 12883891, 12856180, 11023036, 1554704, 18021224, 4553030, 793184, 8725559, 8781017, 12739169
   MetaNetX MNXR106241 Closed in the default model.

1257. MAR06172
   glutathionyl-leukotriene C4 [cytosol] + HCO3- [cytosol] + prostaglandin B2 [extracellular] => glutathionyl-leukotriene C4 [extracellular] + HCO3- [extracellular] + prostaglandin B2 [cytosol]
   Genes: SLCO1B1
   Evidence: PMID 14579113, 11076396
   MetaNetX MNXR106163 Closed in the default model.

1258. MAR06173
   HCO3- [cytosol] + prostaglandin B2 [extracellular] + S-glutathionyl-2-4-dinitrobenzene [cytosol] => HCO3- [extracellular] + prostaglandin B2 [cytosol] + S-glutathionyl-2-4-dinitrobenzene [extracellular]
   Genes: SLCO1B1
   Evidence: PMID 14579113, 11076396
   MetaNetX MNXR106164 Closed in the default model.

1259. MAR06174
   HCO3- [cytosol] + prostaglandin B2 [extracellular] + S-glutathionyl-ethacrynic acid [cytosol] => HCO3- [extracellular] + prostaglandin B2 [cytosol] + S-glutathionyl-ethacrynic acid [extracellular]
   Genes: SLCO1B1
   Evidence: PMID 14579113, 11076396
   MetaNetX MNXR106165 Closed in the default model.

1260. MAR06259
   prostaglandin A1 [cytosol] => prostaglandin A1 [extracellular]
   Genes: SLC22A10
   Evidence: PMID 12883891, 12856180, 11023036, 1554704, 18021224, 4553030, 793184, 8725559, 8781017, 12739169
   MetaNetX MNXR106238 Closed in the default model.

1261. MAR06163
   glutathionyl-leukotriene C4 [cytosol] + HCO3- [cytosol] + prostaglandin A1 [extracellular] => glutathionyl-leukotriene C4 [extracellular] + HCO3- [extracellular] + prostaglandin A1 [cytosol]
   Genes: SLCO1B1
   Evidence: PMID 14579113, 11076396
   MetaNetX MNXR106154 Closed in the default model.

1262. MAR06164
   HCO3- [cytosol] + prostaglandin A1 [extracellular] + S-glutathionyl-2-4-dinitrobenzene [cytosol] => HCO3- [extracellular] + prostaglandin A1 [cytosol] + S-glutathionyl-2-4-dinitrobenzene [extracellular]
   Genes: SLCO1B1
   Evidence: PMID 14579113, 11076396
   MetaNetX MNXR106155 Closed in the default model.

1263. MAR06165
   HCO3- [cytosol] + prostaglandin A1 [extracellular] + S-glutathionyl-ethacrynic acid [cytosol] => HCO3- [extracellular] + prostaglandin A1 [cytosol] + S-glutathionyl-ethacrynic acid [extracellular]
   Genes: SLCO1B1
   Evidence: PMID 14579113, 11076396
   MetaNetX MNXR106156 Closed in the default model.

1264. MAR06251
   LTD4 [cytosol] => LTD4 [extracellular]
   Evidence: PMID 12883891, 12856180, 11023036, 1554704, 18021224, 4553030, 793184, 8725559, 8781017, 12739169 Closed in the default model.

1265. MAR06139
   glutathionyl-leukotriene C4 [cytosol] + HCO3- [cytosol] + LTD4 [extracellular] => glutathionyl-leukotriene C4 [extracellular] + HCO3- [extracellular] + LTD4 [cytosol]
   Genes: SLCO1B1
   Evidence: PMID 14579113, 11076396
   MetaNetX MNXR106130 Closed in the default model.

1266. MAR08553
   LTD4 [cytosol] <=> LTD4 [endoplasmic reticulum]
   MetaNetX MNXR101047

1267. MAR06140
   HCO3- [cytosol] + LTD4 [extracellular] + S-glutathionyl-2-4-dinitrobenzene [cytosol] => HCO3- [extracellular] + LTD4 [cytosol] + S-glutathionyl-2-4-dinitrobenzene [extracellular]
   Genes: SLCO1B1
   Evidence: PMID 14579113, 11076396
   MetaNetX MNXR106131 Closed in the default model.

1268. MAR06219
   GSH [cytosol] + HCO3- [cytosol] + LTD4 [extracellular] => GSH [extracellular] + HCO3- [extracellular] + LTD4 [cytosol]
   Genes: SLCO2A1
   Evidence: PMID 11076394, 11076396, 14579113
   MetaNetX MNXR106211 Closed in the default model.

1269. MAR05443
   ATP [cytosol] + glutathionyl-leukotriene C4 [cytosol] + H2O [cytosol] => ADP [cytosol] + glutathionyl-leukotriene C4 [extracellular] + H+ [cytosol] + Pi [cytosol]
   Genes: ABCC5
   MetaNetX MNXR105501

1270. MAR06123
   arachidonate [extracellular] + glutathionyl-leukotriene C4 [cytosol] + HCO3- [cytosol] => arachidonate [cytosol] + glutathionyl-leukotriene C4 [extracellular] + HCO3- [extracellular]
   Genes: SLCO1B1
   Evidence: PMID 14579113, 11076396
   MetaNetX MNXR106115 Closed in the default model.

1271. MAR00411
   arachidonate [cytosol] + ATP [cytosol] + H2O [cytosol] => ADP [cytosol] + arachidonate [extracellular] + H+ [cytosol] + Pi [cytosol]
   Genes: ABCA1
   Evidence: PMID 16858612
   MetaNetX MNXR105486

1272. MAR00408
   arachidonate [extracellular] => arachidonate [cytosol]
   Genes: SLC27A6 or FABP3 or SLC27A1 or CD36 or SLC27A3 or FABP2 or FABP1 or FABP7 or FABP5 or SLC27A4 or FABP6 or FABP4 or FABP12 or FABP9
   Evidence: PMID 12883891, 12856180, 11023036, 1554704, 18021224, 4553030, 793184, 8725559, 8781017, 12739169
   MetaNetX MNXR95918 Closed in the default model.

1273. MAR00984
   arachidonate [cytosol] <=> arachidonate [nucleus]

1274. Intracellular Transport
   arachidonate [cytosol] => arachidonate [endoplasmic reticulum]
   MetaNetX MNXR95918 Closed in the default model.

1275. ATP-Binding Cassette (ABC) Tcdb:3.A.1.203.3
   arachidonate [cytosol] + ATP [cytosol] + H2O [cytosol] => ADP [cytosol] + arachidonate [peroxisome] + H+ [cytosol] + Pi [cytosol]
   Genes: ABCD1
   Evidence: PMID 18619829
   MetaNetX MNXR105486

1276. MAR06124
   arachidonate [extracellular] + HCO3- [cytosol] + S-glutathionyl-2-4-dinitrobenzene [cytosol] => arachidonate [cytosol] + HCO3- [extracellular] + S-glutathionyl-2-4-dinitrobenzene [extracellular]
   Genes: SLCO1B1
   Evidence: PMID 14579113, 11076396
   MetaNetX MNXR106116 Closed in the default model.

1277. MAR06125
   arachidonate [extracellular] + HCO3- [cytosol] + S-glutathionyl-ethacrynic acid [cytosol] => arachidonate [cytosol] + HCO3- [extracellular] + S-glutathionyl-ethacrynic acid [extracellular]
   Genes: SLCO1B1
   Evidence: PMID 14579113, 11076396
   MetaNetX MNXR106117 Closed in the default model.

1278. MAR06218
   arachidonate [extracellular] + GSH [cytosol] + HCO3- [cytosol] => arachidonate [cytosol] + GSH [extracellular] + HCO3- [extracellular]
   Genes: SLCO2A1
   Evidence: PMID 11076394, 11076396, 14579113
   MetaNetX MNXR106210 Closed in the default model.

1279. MAR08943, EC 6.2.1.-
   arachidonate [extracellular] + Na+ [extracellular] => arachidonate [cytosol] + Na+ [cytosol]
   Genes: SLC27A6 or SLC27A1 or SLC27A3 or SLC27A4
   MetaNetX MNXR99456 Closed in the default model.

1280. Arachidonate (N-C18:1) Transport by FATP
   arachidonate [extracellular] + ATP [cytosol] + CoA [cytosol] => AMP [cytosol] + arachidonyl-CoA [cytosol] + PPi [cytosol]
   Genes: SLC27A1 or SLC27A4

1281. MAR03014
   arachidonyl-CoA [cytosol] + ATP [cytosol] + H2O [cytosol] => ADP [cytosol] + arachidonyl-CoA [peroxisome] + H+ [cytosol] + Pi [cytosol]
   Genes: IDH3G or PDZD4 or ABCD1 or SLC6A8 or PNCK or DUSP9 or SSR4 or SRPK3 or BCAP31 or PLXNB3 or L1CAM
   Evidence: PMID 18619829
   MetaNetX MNXR106315 Closed in the default model.

1282. Fatty Acid Intracellular Transport, EC 2.3.1.21
   arachidonyl-CoA [cytosol] <=> arachidonyl-CoA [peroxisome]
   MetaNetX MNXR95917

1283. MAR06126
   glutathionyl-leukotriene C4 [cytosol] + HCO3- [cytosol] + leukotriene C4 [extracellular] => glutathionyl-leukotriene C4 [extracellular] + HCO3- [extracellular] + leukotriene C4 [cytosol]
   Genes: SLCO1B1
   Evidence: PMID 14579113, 11076396
   MetaNetX MNXR106118 Closed in the default model.

1284. MAR01082
   leukotriene C4 [cytosol] => leukotriene C4 [extracellular]
   Genes: ABCC1
   Evidence: PMID 2753893, 10064732
   MetaNetX MNXR106233 Closed in the default model.

1285. MAR06127
   HCO3- [cytosol] + leukotriene C4 [extracellular] + S-glutathionyl-2-4-dinitrobenzene [cytosol] => HCO3- [extracellular] + leukotriene C4 [cytosol] + S-glutathionyl-2-4-dinitrobenzene [extracellular]
   Genes: SLCO1B1
   Evidence: PMID 14579113, 11076396
   MetaNetX MNXR106119 Closed in the default model.

Subsystem: Transport reactions